Path2Models BMID000000140769: Novobiocin biosynthesis
Organism: Shigella flexneri 2a str. 2457T
2 reactions and 6 genes.
The model assigns no subsystems; reactions are grouped by the KEGG pathway of their KEGG reaction, so a group may be only a fragment of its pathway. Arrows are two-way because the pipeline did not curate directions.

1. L-tyrosine:2-oxoglutarate aminotransferase, EC 2.6.1.1, 2.6.1.5, 2.6.1.57, 2.6.1.9
   2-oxoglutarate + L-tyrosine zwitterion ⇌ 3-(4-hydroxyphenyl)pyruvate + L-glutamate  (intracellular)
   Genes: S0989 or S2204 or S3579 or MetaCyc_TYRB_MONOMER
   KEGG R00734

2. Prephenate:NAD+ oxidoreductase(decarboxylating), EC 1.3.1.12, 1.3.1.43, 1.3.1.52
   prephenate + NAD(+) ⇌ NADH(2-) + CO(2) + 3-(4-hydroxyphenyl)pyruvate  (intracellular)
   Genes: S2837 or MetaCyc_TYRA_MONOMER
   KEGG R01728

Genes: S0989, S2204, S3579, MetaCyc_TYRB_MONOMER, S2837, MetaCyc_TYRA_MONOMER